Pentose and glucuronate interconversions in Campylobacter jejuni subsp jejuni LMG 23210
Subsystem of AGORA2 Campylobacter jejuni subsp jejuni LMG 23210, a genome-scale metabolic model of Campylobacter jejuni subsp jejuni LMG 23210, version 2.01. It holds 6 reactions and 8 genes.

reaction | equation | compartment | EC | gene rule | PMID
arabinose-5-phosphate isomerase | D-ribulose 5-phosphate(2-) <-> D-Arabinose 5-phosphate | cytosol | 5.3.1.13 | CJE95_RS06580 | -
2-dehydro-3-deoxygluconokinase | 2-Dehydro-3-deoxy-D-gluconate + ATP -> 2-Dehydro-3-deoxy-D-gluconate 6-phosphate + ADP + H+ | cytosol | 2.7.1.178, 2.7.1.45 | CJE95_RS07730 | -
D ribose aldose ketose isomerase | D-ribose <-> D-ribulose | cytosol | - | CJE95_RS04175 | -
L-ribulose-5-phosphate 3-epimerase | L-Ribulose 5-phosphate <-> L-Xylulose 5-phosphate | cytosol | 5.1.3.22, 5.-.-.- | 889237.3.187_38.peg | -
UDPglucoseNAD+ oxidoreductase | H2O + 2 NAD+ + UDPglucose <-> 3 H+ + 2 NADH + UDP-D-glucuronate | cytosol | 1.1.1.22 | CJE95_RS06590 or WP_002851145.1 | -
xylose isomerase | aldehydo-D-xylose <-> D-xylulose | cytosol | 5.3.1.5 | WP_002860682.1 or CJE95_RS01015 | -